One subsystem of GCA_025148125.1 (dienerlab/2026_strain_course), a genome-scale metabolic model of an organism or community that the file does not name: 37 reactions and 1 gene.

1. ATP:D-glucose 6-phosphotransferase, EC 2.7.1.1, 2.7.1.2
   D-Glucose + ATP => H+ + ADP + D-glucose-6-phosphate  (cytosol)
   Genes: CP102267_1_665
   KEGG R00299; MetaNetX MNXR100612

2. ITP:D-glucose 6-phosphotransferase, EC 2.7.1.1, 2.7.1.2
   D-Glucose + ITP => H+ + D-glucose-6-phosphate + IDP  (cytosol)
   Genes: CP102267_1_665
   KEGG R00725; MetaNetX MNXR105324

3. ATP:D-fructose 6-phosphotransferase, EC 2.7.1.1, 2.7.1.2
   ATP + D-Fructose => H+ + ADP + D-fructose-6-phosphate  (cytosol)
   Genes: CP102267_1_665
   KEGG R00760; MetaNetX MNXR106668

4. ITP:D-fructose 6-phosphotransferase, EC 2.7.1.1, 2.7.1.2
   ITP + D-Fructose => H+ + IDP + D-fructose-6-phosphate  (cytosol)
   Genes: CP102267_1_665
   KEGG R00876; MetaNetX MNXR106729

5. dATP:D-glucose 6-phosphotransferase, EC 2.7.1.1, 2.7.1.2
   D-Glucose + dATP => H+ + D-glucose-6-phosphate + dADP  (cytosol)
   Genes: CP102267_1_665
   KEGG R01139; MetaNetX MNXR105325

6. dATP:D-fructose 6-phosphotransferase, EC 2.7.1.1, 2.7.1.2
   D-Fructose + dATP => H+ + D-fructose-6-phosphate + dADP  (cytosol)
   Genes: CP102267_1_665
   KEGG R01140; MetaNetX MNXR106836

7. ATP:D-mannose 6-phosphotransferase, EC 2.7.1.1, 2.7.1.2
   ATP + D-Mannose => H+ + ADP + D-mannose-6-phosphate  (cytosol)
   Genes: CP102267_1_665
   KEGG R01326; MetaNetX MNXR95795

8. ITP:D-mannose 6-phosphotransferase, EC 2.7.1.1, 2.7.1.2
   ITP + D-Mannose => H+ + IDP + D-mannose-6-phosphate  (cytosol)
   Genes: CP102267_1_665
   KEGG R01327; MetaNetX MNXR105328

9. dATP:D-mannose 6-phosphotransferase, EC 2.7.1.1, 2.7.1.2
   dATP + D-Mannose => H+ + dADP + D-mannose-6-phosphate  (cytosol)
   Genes: CP102267_1_665
   KEGG R01330; MetaNetX MNXR105329

10. ATP:beta-D-glucose 6-phosphotransferase, EC 2.7.1.1, 2.7.1.2
   beta-D-Glucose + ATP => H+ + ADP + beta-D-Glucose 6-phosphate  (cytosol)
   Genes: CP102267_1_665
   KEGG R01600; MetaNetX MNXR107081

11. ATP:D-glucosamine 6-phosphotransferase, EC 2.7.1.1, 2.7.1.2
   ATP + GLUM => H+ + ADP + D-Glucosamine phosphate  (cytosol)
   Genes: CP102267_1_665
   KEGG R01961; MetaNetX MNXR100613

12. ITP:D-glucosamine 6-phosphotransferase, EC 2.7.1.1, 2.7.1.2
   ITP + GLUM => H+ + IDP + D-Glucosamine phosphate  (cytosol)
   Genes: CP102267_1_665
   KEGG R01964; MetaNetX MNXR105330

13. dATP:D-glucosamine 6-phosphotransferase, EC 2.7.1.1, 2.7.1.2
   dATP + GLUM => H+ + D-Glucosamine phosphate + dADP  (cytosol)
   Genes: CP102267_1_665
   KEGG R01965; MetaNetX MNXR105331

14. ATP:D-hexose 6-phosphotransferase, EC 2.7.1.1, 2.7.1.2
   ATP + D-Hexose => ADP + D-Hexose 6-phosphate  (cytosol)
   Genes: CP102267_1_665
   KEGG R02848; MetaNetX MNXR107773

15. ITP:D-hexose 6-phosphotransferase, EC 2.7.1.1, 2.7.1.2
   ITP + D-Hexose => IDP + D-Hexose 6-phosphate  (cytosol)
   Genes: CP102267_1_665
   KEGG R02849; MetaNetX MNXR107774

16. dATP:D-hexose 6-phosphotransferase, EC 2.7.1.1, 2.7.1.2
   dATP + D-Hexose => dADP + D-Hexose 6-phosphate  (cytosol)
   Genes: CP102267_1_665
   KEGG R02850; MetaNetX MNXR107775

17. ATP:D-hexose 6-phosphotransferase, EC 2.7.1.1, 2.7.1.2
   ATP + Sorbitol => H+ + ADP + Sorbitol 6-phosphate  (cytosol)
   Genes: CP102267_1_665
   KEGG R02865; MetaNetX MNXR107786

18. ITP:D-hexose 6-phosphotransferase, EC 2.7.1.1, 2.7.1.2
   ITP + Sorbitol => H+ + IDP + Sorbitol 6-phosphate  (cytosol)
   Genes: CP102267_1_665
   KEGG R02867; MetaNetX MNXR107788

19. dATP:D-hexose 6-phosphotransferase, EC 2.7.1.1, 2.7.1.2
   Sorbitol + dATP => H+ + dADP + Sorbitol 6-phosphate  (cytosol)
   Genes: CP102267_1_665
   KEGG R02868; MetaNetX MNXR107789

20. ITP:D-glucose 6-phosphotransferase, EC 2.7.1.1, 2.7.1.2
   ITP + ALPHA-D-GLUCOSE => H+ + IDP + 6-O-phosphonato-alpha-D-glucopyranose  (cytosol)
   Genes: CP102267_1_665

21. ITP:D-glucose 6-phosphotransferase, EC 2.7.1.1, 2.7.1.2
   beta-D-Glucose + ITP => H+ + IDP + beta-D-Glucose 6-phosphate  (cytosol)
   Genes: CP102267_1_665

22. ATP:D-fructose 6-phosphotransferase, EC 2.7.1.1, 2.7.1.2
   ATP + D-Fructose => H+ + ADP + 6-O-phosphonato-beta-D-fructofuranose  (cytosol)
   Genes: CP102267_1_665

23. ITP:D-fructose 6-phosphotransferase, EC 2.7.1.1, 2.7.1.2
   ITP + D-Fructose => H+ + IDP + 6-O-phosphonato-beta-D-fructofuranose  (cytosol)
   Genes: CP102267_1_665

24. dATP:D-glucose 6-phosphotransferase, EC 2.7.1.1, 2.7.1.2
   dATP + ALPHA-D-GLUCOSE => H+ + dADP + 6-O-phosphonato-alpha-D-glucopyranose  (cytosol)
   Genes: CP102267_1_665

25. dATP:D-glucose 6-phosphotransferase, EC 2.7.1.1, 2.7.1.2
   beta-D-Glucose + dATP => H+ + dADP + beta-D-Glucose 6-phosphate  (cytosol)
   Genes: CP102267_1_665

26. dATP:D-fructose 6-phosphotransferase, EC 2.7.1.1, 2.7.1.2
   D-Fructose + dATP => H+ + dADP + 6-O-phosphonato-beta-D-fructofuranose  (cytosol)
   Genes: CP102267_1_665

27. ATP:D-mannose 6-phosphotransferase, EC 2.7.1.1, 2.7.1.2
   ATP + ALPHA-D-MANNOSE => H+ + ADP + D-mannose-6-phosphate  (cytosol)
   Genes: CP102267_1_665

28. ATP:D-mannose 6-phosphotransferase, EC 2.7.1.1, 2.7.1.2
   ATP + beta-D-Mannose => H+ + ADP + D-mannose-6-phosphate  (cytosol)
   Genes: CP102267_1_665

29. ITP:D-mannose 6-phosphotransferase, EC 2.7.1.1, 2.7.1.2
   ITP + ALPHA-D-MANNOSE => H+ + IDP + D-mannose-6-phosphate  (cytosol)
   Genes: CP102267_1_665

30. ITP:D-mannose 6-phosphotransferase, EC 2.7.1.1, 2.7.1.2
   ITP + beta-D-Mannose => H+ + IDP + D-mannose-6-phosphate  (cytosol)
   Genes: CP102267_1_665

31. dATP:D-mannose 6-phosphotransferase, EC 2.7.1.1, 2.7.1.2
   dATP + ALPHA-D-MANNOSE => H+ + dADP + D-mannose-6-phosphate  (cytosol)
   Genes: CP102267_1_665

32. dATP:D-mannose 6-phosphotransferase, EC 2.7.1.1, 2.7.1.2
   dATP + beta-D-Mannose => H+ + dADP + D-mannose-6-phosphate  (cytosol)
   Genes: CP102267_1_665

33. ATP:alpha-D-glucose 6-phosphotransferase, EC 2.7.1.1, 2.7.1.2
   ATP + ALPHA-D-GLUCOSE => H+ + ADP + 6-O-phosphonato-alpha-D-glucopyranose  (cytosol)
   Genes: CP102267_1_665

34. ATP:D-glucosamine 6-phosphotransferase, EC 2.7.1.1, 2.7.1.2
   ATP + beta-D-Glucosamine => H+ + ADP + D-Glucosamine phosphate  (cytosol)
   Genes: CP102267_1_665

35. ITP:D-glucosamine 6-phosphotransferase, EC 2.7.1.1, 2.7.1.2
   ITP + beta-D-Glucosamine => H+ + IDP + D-Glucosamine phosphate  (cytosol)
   Genes: CP102267_1_665

36. dATP:D-glucosamine 6-phosphotransferase, EC 2.7.1.1, 2.7.1.2
   dATP + beta-D-Glucosamine => H+ + D-Glucosamine phosphate + dADP  (cytosol)
   Genes: CP102267_1_665

37. ATP:D-fructose 6-phosphotransferase, EC 2.7.1.1, 2.7.1.2
   ATP + FRUCTOSE => H+ + ADP + 6-O-phosphonato-beta-D-fructofuranose  (cytosol)
   Genes: CP102267_1_665

Subsystem: trehalose degradation IV